Purine metabolism in Burkholderia mallei ATCC 23344
Subsystem of KBase model GCF_000011705.1, a genome-scale metabolic model of Burkholderia mallei ATCC 23344. It holds 59 reactions and 55 genes.
The model file names no subsystems; reactions are grouped by the subsystem or pathway that their identifiers have in BiGG, VMH, KEGG or MetaCyc, so a group may be only a fragment of its pathway.

reaction | equation | compartment | EC | gene rule | PMID
guanosine-3',5'-bis(diphosphate) 3'-diphosphohydrolase | H2O + Guanosine 3',5'-bis(diphosphate) → PPi + GDP | cytosol | 3.1.7.2 | BMA2094 | -
ATP:AMP phosphotransferase | ATP + AMP + H+ ⇌ 2 ADP | cytosol | 2.7.4.3 | BMA2277 | -
(S)(+)-Allantoin racemase | Allantoin ⇌ (R)-Allantoin | cytosol | 5.1.99.3 | BMA1509 | -
AMP phosphoribohydrolase | H2O + AMP ⇌ ribose-5-phosphate + Adenine | cytosol | 3.2.2.4 | BMAA0309 | -
Adenosine:phosphate alpha-D-ribosyltransferase | Phosphate + Adenosine ⇌ Adenine + Ribose 1-phosphate | cytosol | 2.4.2.1 | BMAA0495 and BMAA0316 | -
Deoxyadenosine:orthophosphate ribosyltransferase | Phosphate + Deoxyadenosine ⇌ Adenine + deoxyribose-1-phosphate | cytosol | 2.4.2.1 | BMAA0495 and BMAA0316 | -
Deoxyguanosine:orthophosphate ribosyltransferase | Phosphate + Deoxyguanosine ⇌ Guanine + deoxyribose-1-phosphate | cytosol | 2.4.2.1, 2.4.2.4 | BMAA0495 and BMAA0316 | -
guanosine:phosphate alpha-D-ribosyltransferase | Phosphate + Guanosine ⇌ Guanine + Ribose 1-phosphate | cytosol | 2.4.2.1, 2.4.2.15 | BMAA0495 and BMAA0316 | -
GMP:diphosphate 5-phospho-alpha-D-ribosyltransferase | PRPP + Guanine → PPi + H+ + GMP | cytosol | 2.4.2.22, 2.4.2.7, 2.4.2.8 | BMA2515 | -
ATP:GMP phosphotransferase | ATP + H+ + GMP ⇌ ADP + GDP | cytosol | 2.7.4.8 | BMA2397 and BMA2096 | -
Guanine aminohydrolase | H2O + H+ + Guanine → NH3 + XAN | cytosol | 3.5.4.3 | BMA0463 | -
hypoxanthine:NAD+ oxidoreductase | H2O + NAD + HYXN ⇌ NADH + H+ + XAN | cytosol | 1.17.1.4 | BMA2041 or BMA2042 or BMA2042 | -
xanthine:NAD+ oxidoreductase | H2O + NAD + XAN → NADH + H+ + Urate | cytosol | 1.1.1.204, 1.17.1.4 | BMA2041 and BMA2042 | -
XMP:pyrophosphate phosphoribosyltransferase | PRPP + XAN → PPi + H+ + XMP | cytosol | 2.4.2.22, 2.4.2.8 | BMA2515 | -
IMP:NAD+ oxidoreductase | H2O + NAD + IMP ⇌ NADH + H+ + XMP | cytosol | 1.1.1.205 | BMA1524 | -
Xanthosine-5'-phosphate:ammonia ligase (AMP-forming) | ATP + NH3 + XMP → PPi + AMP + 3 H+ + GMP | cytosol | 6.3.4.1, 6.3.5.2 | - | -
Xanthosine:orthophosphate ribosyltransferase | Phosphate + Xanthosine ⇌ XAN + Ribose 1-phosphate | cytosol | 2.4.2.-, 2.4.2.1 | BMAA0495 and BMAA0316 | -
inosine:phosphate alpha-D-ribosyltransferase | Phosphate + Inosine ⇌ HYXN + Ribose 1-phosphate | cytosol | 2.4.2.1, 2.4.2.15 | BMAA0495 and BMAA0316 | -
IMP:diphosphate phospho-D-ribosyltransferase | PRPP + HYXN → PPi + H+ + IMP | cytosol | 2.4.2.8 | BMA2515 | -
IMP:L-aspartate ligase (GDP-forming) | GTP + L-Aspartate + IMP → Phosphate + GDP + 2 H+ + Adenylosuccinate | cytosol | 6.3.4.4 | BMA1333 | -
N6-(1,2-dicarboxyethyl)AMP AMP-lyase (fumarate-forming) | Adenylosuccinate ⇌ AMP + Fumarate | cytosol | 4.3.2.2 | BMA2442 | -
1-(5'-Phosphoribosyl)-5-amino-4-(N-succinocarboxamide)-imidazole AMP-lyase | SAICAR ⇌ H+ + Fumarate + AICAR | cytosol | 4.3.2.2 | BMA2442 | -
10-Formyltetrahydrofolate:5'-phosphoribosyl-5-amino-4-imidazolecarboxamide formyltransferase | 10-Formyltetrahydrofolate + AICAR ⇌ Tetrahydrofolate + FAICAR | cytosol | 2.1.2.3 | BMA2356 | -
10-Formyltetrahydrofolate:5'-phosphoribosylglycinamide formyltransferase | 10-Formyltetrahydrofolate + GAR ⇌ H+ + Tetrahydrofolate + N-Formyl-GAR | cytosol | 2.1.2.2 | BMA2240 | -
5'-Phosphoribosylformylglycinamide:L-glutamine amido-ligase (ADP-forming) | H2O + ATP + L-Glutamine + N-Formyl-GAR → ADP + Phosphate + L-Glutamate + H+ + 5'-Phosphoribosylformylglycinamidine | cytosol | 6.3.5.3 | BMA1446 | -
2-(Formamido)-N1-(5-phosphoribosyl)acetamidine cyclo-ligase (ADP-forming) | ATP + 5'-Phosphoribosylformylglycinamidine ⇌ ADP + Phosphate + H+ + AIR | cytosol | 6.3.3.1 | BMA2317 | -
IMP 1,2-hydrolase (decyclizing) | H2O + IMP ⇌ FAICAR | cytosol | 2.1.2.3, 3.5.4.10 | BMA2356 | -
Deoxyinosine:orthophosphate ribosyltransferase | Phosphate + Deoxyinosine ⇌ HYXN + deoxyribose-1-phosphate | cytosol | 2.4.2.1, 2.4.2.4 | BMAA0495 and BMAA0316 | -
1-(5-Phospho-D-ribosyl)-5-amino-4-imidazolecarboxylate carboxy-lyase | H+ + 5'-Phosphoribosyl-4-carboxy-5-aminoimidazole → CO2 + AIR | cytosol | 4.1.1.21 | (BMA0302 and BMA0301) or BMA0302 or BMA0301 | -
2'-Deoxyguanosine 5'-triphosphate:oxydized-thioredoxin 2'-oxidoreductase | GTP + trdrd → H2O + dGTP + trdox | cytosol | 1.17.4.2 | BMA0629 | -
ATP:dGDP phosphotransferase | ATP + dGDP ⇌ ADP + dGTP | cytosol | 2.7.4.6 | BMA1348 | -
Allantoate amidinohydrolase | H2O + Allantoate ⇌ Urea + Ureidoglycolate | cytosol | 3.5.3.4 | BMA2460 and BMA1505 | -
Urea amidohydrolase | H2O + 2 H+ + Urea → CO2 + 2 NH3 | cytosol | 3.5.1.5 | (BMA2184 and BMA2182 and BMA2183) or (BMA2185 and BMA2187 and BMA2186 and BMA2181) | -
(S)-ureidoglycolate amidohydrolase (decarboxylating) | H2O + 2 H+ + Ureidoglycolate → CO2 + 2 NH3 + Glyoxalate | cytosol | 3.5.1.116, 3.5.3.19 | BMA1504 | -
rxn04457 | 5-Hydroxy-2-oxo-4-ureido-2,5-dihydro-1H-imidazole-5-carboxylate → CO2 + (R)-Allantoin | cytosol | - | - | -
ATP:deoxyguanosine 5'-phosphotransferase | ATP + Deoxyguanosine ⇌ ADP + H+ + dGMP | cytosol | 2.7.1.113 | BMA2322 | -
ATP:(d)GMP phosphotransferase | ATP + H+ + dGMP ⇌ ADP + dGDP | cytosol | 2.7.4.12, 2.7.4.8 | BMA2397 and BMA2096 | -
5-phosphoribosylamine:diphosphate phospho-alpha-D-ribosyltransferase (glutamate-amidating) | H2O + L-Glutamine + PRPP → PPi + L-Glutamate + H+ + 5-Phosphoribosylamine | cytosol | 2.4.2.14 | BMAA1714 | -
5-Phospho-D-ribosylamine:glycine ligase (ADP-forming) | ATP + Glycine + 5-Phosphoribosylamine → ADP + Phosphate + H+ + GAR | cytosol | 6.3.4.13 | BMA1885 | -
ATP:GDP phosphotransferase | ATP + GDP ⇌ ADP + GTP | cytosol | 2.7.4.6 | BMA1348 | -
P1,P4-bis(5'-adenosyl)-tetraphosphate nucleotidebisphosphohydrolase | H2O + AppppA → 2 ADP | cytosol | 3.6.1.41 | BMA1991 | -
1-(5-Phosphoribosyl)-5-amino-4-carboxyimidazole:L-aspartate ligase (ADP-forming) | ATP + L-Aspartate + 5'-Phosphoribosyl-4-carboxy-5-aminoimidazole → ADP + Phosphate + H+ + SAICAR | cytosol | 6.3.2.6 | BMA0300 | -
ATP:IDP phosphotransferase | ATP + IDP ⇌ ADP + ITP | cytosol | 2.7.4.6 | BMA1348 | -
ADPribose ribophosphohydrolase | H2O + ADPribose → AMP + 2 H+ + ribose-5-phosphate | cytosol | 3.6.1.-, 3.6.1.13, 3.6.1.21 | BMA1814 | -
ATP:deoxyadenosine 5'-phosphotransferase | ATP + Deoxyadenosine ⇌ ADP + H+ + dAMP | cytosol | 2.7.1.76 | BMA2322 | -
ATP:dAMP phosphotransferase | ATP + H+ + dAMP ⇌ ADP + dADP | cytosol | 2.7.4.11, 2.7.4.3 | BMA2277 | -
ATP:dADP phosphotransferase | ATP + dADP ⇌ ADP + dATP | cytosol | 2.7.4.6 | BMA1348 | -
2'-Deoxyadenosine 5'-diphosphate:oxidized-thioredoxin 2'-oxidoreductase | ADP + trdrd → H2O + dADP + trdox | cytosol | 1.17.4.1 | BMA2509 or BMA2510 | -
ATP:sulfate adenylyltransferase | ATP + Sulfate ⇌ PPi + APS | cytosol | 2.7.7.4 | (BMA1623 and BMA0666) or (BMA1639 and BMA0667) | -
ATP:adenylylsulfate 3'-phosphotransferase | ATP + APS ⇌ ADP + 3-phosphoadenylylsulfate + H+ | cytosol | 2.7.1.25 | BMA1639 and BMA0637 and BMAA0153 | -
ATP:GTP 3'-diphosphotransferase | ATP + GTP ⇌ AMP + 2 H+ + Guanosine 5'-triphosphate,3'-diphosphate | cytosol | 2.7.6.5 | BMA1098 or BMA2094 | -
ATP diphosphate-lyase (cyclizing; 3',5'-cyclic-AMP-forming) | ATP → PPi + H+ + cAMP | cytosol | 4.6.1.1 | (BMA2929 and BMA0020 and BMAA0293 and BMAA0529) or (BMAA0293 and BMA2929 and BMA0020 and BMAA0529) | -
2',3'-Cyclic AMP 3'-nucleotidohydrolase | H2O + 2',3'-Cyclic AMP → H+ + 3'-AMP | cytosol | 3.1.4.16 | BMA0067 | -
2',3'-Cyclic GMP 3'-nucleotidohydrolase | H2O + 2',3'-Cyclic GMP → H+ + Gp | cytosol | 3.1.4.16 | BMA0067 | -
2'-Deoxyguanosine 5'-diphosphate:oxidized-thioredoxin 2'-oxidoreductase | GDP + trdrd → H2O + dGDP + trdox | cytosol | 1.17.4.1 | BMA2509 or BMA2510 | -
ATP:carbamate phosphotransferase | ATP + CO2 + NH3 ⇌ ADP + 2 H+ + Carbamoylphosphate | cytosol | 2.7.2.2 | BMA1147 | -
Deoxyadenosine aminohydrolase | H2O + H+ + Deoxyadenosine → NH3 + Deoxyinosine | cytosol | 3.5.4.4 | BMA0461 | -
Adenosine aminohydrolase | H2O + H+ + Adenosine → NH3 + Inosine | cytosol | 3.5.4.4 | BMA0461 | -
2'-Deoxyadenosine 5'-triphosphate:oxydized-thioredoxin 2'-oxidoreductase | ATP + trdrd → H2O + dATP + trdox | cytosol | 1.17.4.2 | BMA0629 | -

Genes: BMA2515, BMAA0495, BMAA0316, BMA2442, BMA2041, BMA2042, BMA1639, BMA0637, BMAA0153, BMA2094, BMA1504, BMA2277, BMA1509, BMAA0309, BMA0302, BMA0301, BMA0629, BMA2460, BMA1505, BMA2322, BMAA1714, BMA1348, BMA1333, BMA1991, BMA2397, BMA2096, BMA0300, BMA2356, BMA1814, BMA1885, BMA2509, BMA2510, BMA1623, BMA0666, BMA0667, BMA1098, BMA2929, BMA0020, BMAA0293, BMAA0529, BMA2184, BMA2182, BMA2183, BMA2185, BMA2187, BMA2186, BMA2181, BMA2317, BMA0067, BMA1524, BMA1446, BMA1147, BMA0463, BMA2240, BMA0461